Pantothenate and CoA biosynthesis in Chlamydia trachomatis L2b/Ams1
Subsystem of Path2Models BMID000000142068, a genome-scale metabolic model of Chlamydia trachomatis L2b/Ams1. It holds 7 reactions and 5 genes.
The model assigns no subsystems; reactions are grouped by the KEGG pathway of their KEGG reaction, so a group may be only a fragment of its pathway. Arrows are two-way because the pipeline did not curate directions.

1. ATP:dephospho-CoA 3'-phosphotransferase (MNXR1772_i), EC 2.7.1.24
   H(+) + CoA + ADP <-> ATP + 3'-dephospho-CoA(2-)  (intracellular)
   Genes: L2BAMS1_00516 or MetaCyc_GJU4_522_MONOMER

2. ATP:pantetheine-4'-phosphate adenylyltransferase (MNXR4514_i), EC 2.7.7.3
   H(+) + ATP + D-pantetheine 4'-phosphate <-> diphosphate(3-) + 3'-dephospho-CoA(2-)  (intracellular)
   Genes: MetaCyc_GJU4_522_MONOMER

3. (R)-4'-Phosphopantothenate:L-cysteine ligase (MNXR4400_i), EC 6.3.2.5
   (R)-4'-phosphopantothenate + L-cysteine zwitterion + CTP(3-) <-> H(+) + diphosphate(3-) + CMP + N-[(R)-4-phosphonatopantothenoyl]-L-cysteinate  (intracellular)

4. N-[(R)-4'-Phosphopantothenoyl]-L-cysteine carboxy-lyase (MNXR4382_i), EC 4.1.1.36
   H(+) + N-[(R)-4-phosphonatopantothenoyl]-L-cysteinate <-> CO(2) + D-pantetheine 4'-phosphate  (intracellular)

5. [Acyl-carrier-protein] 4'-pantetheine-phosphohydrolase (MNXR35616_i), EC 3.1.4.14
   H2O + holo-[acyl-carrier protein] <-> apo-[acyl-carrier protein] + D-pantetheine 4'-phosphate  (intracellular)

6. CoA:apo-[acyl-carrier-protein] pantetheinephosphotransferase (MNXR35618_i), EC 2.7.8.-, 2.7.8.7
   CoA + apo-[acyl-carrier protein] <-> adenosine 3',5'-bisphosphate + holo-[acyl-carrier protein]  (intracellular)
   Genes: L2BAMS1_00101 or MetaCyc_GJU4_104_MONOMER

7. L-Valine:2-oxoglutarate aminotransferase (MNXR32586_i), EC 2.6.1.42, 2.6.1.6
   3-methyl-2-oxobutanoate + L-glutamate <-> L-valine zwitterion + 2-oxoglutarate  (intracellular)
   Genes: L2BAMS1_00821

Genes: L2BAMS1_00516, MetaCyc_GJU4_522_MONOMER, L2BAMS1_00101, MetaCyc_GJU4_104_MONOMER, L2BAMS1_00821